Nitrogen metabolism in Gardnerella vaginalis
Subsystem of 2702.157 (emmamglass/ProbioticsAndWomensHealth), a genome-scale metabolic model of Gardnerella vaginalis. It holds 3 reactions and 6 genes.
The model file names no subsystems; reactions are grouped by the subsystem or pathway that their identifiers have in BiGG, VMH, KEGG or MetaCyc, so a group may be only a fragment of its pathway.
Identifiers like gva:HMPREF0424_0917 are KEGG genes, often of other species, which seem to stand in for this genome's matching genes.

1. ATP:carbamate phosphotransferase (rxn01016_c), EC 2.7.2.2
   Carbamate + ATP <=> ADP + Carbamoylphosphate  (cytosol)
   Genes: gva:HMPREF0424_0917 or gva:HMPREF0424_0918 or haxi:HAALTHF_04080n

2. ammonium-hydroxide:NADP+ oxidoreductase (rxn14028_c), EC 1.7.1.4
   Nitrite + 3 NADH + 4 H+ => NH4OH + H2O + 3 NAD  (cytosol)
   Genes: mah:MEALZ_2286

3. reduced ferredoxin:dinitrogen oxidoreductase (ATP-hydrolysing) (rxn06874_c), EC 1.18.6.1
   N2 + 16 H2O + 16 ATP + 8 Reducedferredoxin <=> H2 + 16 ADP + 16 Phosphate + 2 NH3 + 6 H+ + 8 Oxidizedferredoxin  (cytosol)
   Genes: mdv:C5Q96_04625 or con:TQ29_04800